One subsystem of all_models_refined (auz107/DS_Lab), a genome-scale metabolic model of Aspergillus niger: 3 reactions.

reaction | equation | compartment | EC | gene rule | PMID
indole monooxygenase | Indole + NADPH + Oxygen <=> 3-hydroxyindoxyle + H2O + NADP(+) | several | - | - | -
3-hydroxyindoxyl dioxygenase | 3-hydroxyindoxyle + Oxygen <=> N-formylanthranilate | several | - | - | -
N-formylanthranilate deformylase | H2O + N-formylanthranilate <=> Anthranilate + Formate | several | - | - | -

Subsystem: Indole degradations